L-leucine degradation I in an organism or community that the file does not name
Subsystem of filtered-Reactions.tbl (DriesClose/Validation-PaRMMoSaHN), a genome-scale metabolic model of an organism or community that the file does not name. It holds 6 reactions and 9 genes.

reaction | equation | compartment | EC | gene rule | PMID
rxn00806_c0: L-Leucine:2-oxoglutarate aminotransferase | 2-Oxoglutarate + L-Leucine <=> L-Glutamate + 4MOP | cytosol | 2.6.1.42 | EGBHEG_18735 | -
rxn00903_c0: L-Valine:2-oxoglutarate aminotransferase | 2-Oxoglutarate + L-Valine <=> L-Glutamate + 3-Methyl-2-oxobutanoate | cytosol | 2.6.1.42 | EGBHEG_18735 | -
rxn01575_c0: L-Isoleucine:2-oxoglutarate aminotransferase | 2-Oxoglutarate + L-Isoleucine <=> L-Glutamate + 3MOP | cytosol | 2.6.1.42 | EGBHEG_18735 | -
rxn01504_c0: (S)-3-Hydroxy-3-methylglutaryl-CoA hydro-lyase (trans-3-methylglutaconyl-CoA-forming) | HMG-CoA <=> H2O + 3-Methylglutaconyl-CoA | cytosol | 4.2.1.18 | EGBHEG_23555 | -
rxn02866_c0: 3-Methylbutanoyl-CoA:(acceptor) 2,3-oxidoreductase | H+ + FAD + Isovaleryl-CoA => FADH2 + Dimethylacryloyl-CoA | cytosol | 1.3.8.4 | EGBHEG_05725 or EGBHEG_11625 or EGBHEG_14245 or EGBHEG_23550 | -
rxn02889_c0: 3-Methylcrotonoyl-CoA:carbon-dioxide ligase (ADP-forming) | ATP + H2CO3 + Dimethylacryloyl-CoA => Phosphate + H+ + ADP + 3-Methylglutaconyl-CoA | cytosol | 6.4.1.4 | EGBHEG_05000 or EGBHEG_06090 or EGBHEG_18910 | -